EMBL GEMs Dysgonomonas mossii DSM 22836: Reactions with no subsystem
Organism: Dysgonomonas mossii DSM 22836
14 reactions and 11 genes.

1. L-alanine dehydrogenase (ALAD_syn), EC 1.4.1.1
   H+ + Nicotinamide adenine dinucleotide - reduced + Ammonium + Pyruvate → L-Alanine + H2O + Nicotinamide adenine dinucleotide  (cytosol)
   Genes: ald [WP_006842799_1]

2. Biomass reaction (Growth)
   0.000215957 10-Formyltetrahydrofolate + 0.497466 L-Alanine + 0.000215957 S-Adenosyl-L-methionine + 0.286451 L-Arginine + 0.233442 L-Asparagine + 0.233442 L-Aspartate + 52.4155 ATP + 0.00504062 Calcium + 0.00504062 Chloride + 0.000557809 Coenzyme A + 9.68419e-05 Co2+ + 0.129292 CTP + 0.000686609 Cu2+ + 0.0886878 L-Cysteine + 0.0253397 DATP + 0.0261638 DCTP + 0.0261638 DGTP + 0.0253397 DTTP + 0.000215957 Flavin adenine dinucleotide oxidized + 0.00650293 Fe2+ + 0.00756142 Fe3+ + 0.254849 L-Glutamine + 0.254849 L-Glutamate + 0.59329 Glycine + 0.208303 GTP + 47.0666 H2O + 0.0917461 L-Histidine + 0.281354 L-Isoleucine + 0.189029 Potassium + 0.436303 L-Leucine + 0.332324 L-Lysine + 0.148832 L-Methionine + 0.00840103 Magnesium + 0.000215957 5,10-Methylenetetrahydrofolate + 0.000669178 Mn2+ + 9.68419e-05 Menaquinol 8 + 0.00177318 Nicotinamide adenine dinucleotide + 0.000432883 Nicotinamide adenine dinucleotide phosphate + 0.179414 L-Phenylalanine + 0.214074 L-Proline + 0.000215957 Pyridoxal 5'-phosphate + 0.000215957 Riboflavin + 0.208977 L-Serine + 0.004201 Sulfate + 0.000215957 5,6,7,8-Tetrahydrofolate + 0.000215957 Thiamine diphosphate + 0.245675 L-Threonine + 0.0550478 L-Tryptophan + 0.133541 L-Tyrosine + 0.0968419 Undecaprenyl-diphospho-N-acetylmuramoyl-(N-acetylglucosamine)-L-ala-D-glu-meso-2,6-diaminopimeloyl-D-ala-D-ala + 0.139553 UTP + 0.409798 L-Valine + 0.000330231 Zinc → 52.2462 ADP + 52.2462 H+ + 52.242 Phosphate + 0.749462 Diphosphate  (cytosol)

3. Arsenate reductase (thioredoxin) (ASR2), EC 1.20.4.4
   Arsenate + Reduced thioredoxin → Arsenite + H2O + Oxidized thioredoxin  (cytosol)
   Genes: HMPREF9456_RS08125 [WP_006843015_1]

4. Oxygen Independent coproporphyrinogen-III oxidase (CPPPGOAN2_1)
   2 S-Adenosyl-L-methionine + Coproporphyrinogen III + 2 Nicotinamide adenine dinucleotide phosphate - reduced + 2 Ferredoxin (oxidized form 4:2) → 2 CO2 + 2 5'-Deoxyadenosine + 2 H+ + 2 L-Methionine + 2 Nicotinamide adenine dinucleotide phosphate + Protoporphyrinogen IX + 2 Ferredoxin (reduced form 4:2)  (cytosol)
   Genes: hemW [WP_006842831_1]

5. Pyruvate synthase (POR_2)
   Coenzyme A + Pyruvate + Ferredoxin (oxidized form 4:2) ⇌ Acetyl-CoA + CO2 + H+ + Ferredoxin (reduced form 4:2)  (cytosol)
   Genes: nifJ [WP_006842436_1]

6. Glutathione peroxidase (GTHPe_1)
   Oxidized glutathione + 2 H2O ⇌ 2 Reduced glutathione + Hydrogen peroxide  (extracellular space)
   Genes: HMPREF9456_RS12430 [WP_026177117_1]

7. 3 hydroxyacyl CoA dehydrogenase  acetoacetyl CoA (HACD1_2)
   Acetoacetyl-CoA + H+ + Nicotinamide adenine dinucleotide - reduced ⇌ Nicotinamide adenine dinucleotide + S 3 Hydroxybutyryl CoA  (cytosol)
   Genes: HMPREF9456_RS03500 [WP_006842078_1]

8. 3 hydroxyacyl CoA dehydratase  3 hydroxybutanoyl CoA (ECOAH1_2)
   S 3 Hydroxybutyryl CoA ⇌ Crotonoyl-CoA + H2O  (cytosol)

9. IMP cyclohydrolase (ICH), EC 3.5.4.10
   5-Formamido-1-(5-phospho-D-ribosyl)imidazole-4-carboxamide → H2O + IMP  (cytosol)
   Genes: purH [WP_006843993_1]

10. Phosphoglycerate kinase (PGK_1)
   3-Phospho-D-glyceroyl phosphate + ADP ⇌ 3-Phospho-D-glycerate + ATP  (cytosol)
   Genes: HMPREF9456_RS15700 [WP_006844549_1]

11. Phosphoglycerate mutase (PGM_1), EC 5.4.2.12
   3-Phospho-D-glycerate ⇌ D-Glycerate 2-phosphate  (cytosol)
   Genes: HMPREF9456_RS07425 [WP_006842881_1]

12. Xylose isomerase (XYLI2i), EC 5.3.1.5
   D-Fructose → D-Glucose  (cytosol)
   Genes: xylA [WP_006842491_1]

13. Cysteine transaminase irreversible (CYSTAi), EC 2.6.1.3
   L-Glutamate + Mercaptopyruvate → 2-Oxoglutarate + L-Cysteine  (cytosol)

14. LL-diaminopimelate aminotransferase (DAPNH4T), EC 2.6.1.83
   LL-2,6-Diaminoheptanedioate + 2-Oxoglutarate → L-Glutamate + H+ + H2O + 2,3,4,5-Tetrahydrodipicolinate  (cytosol)
   Genes: HMPREF9456_RS05385 [WP_006842462_1]